Fatty Acid Degradation in an organism or community that the file does not name
Subsystem of Pseudomonas_E_sp__S8_bc07__testmultiplegenomes_RAST_fbamodel_SEED_model (TheMEMOLab/SalmonMicrobialGenomeAtlas_SMGA), a genome-scale metabolic model of an organism or community that the file does not name. It holds 12 reactions and 30 genes.
The model file names no subsystems; reactions are grouped by the subsystem or pathway that their identifiers have in BiGG, VMH, KEGG or MetaCyc, so a group may be only a fragment of its pathway.

- 2 Acetyl-CoA → CoA + Acetoacetyl-CoA in the cytosol_0. Acetyl-CoA:acetyl-CoA C-acetyltransferase (EC 2.3.1.9), encoded by (Pseudomonas_E_sp._S8_bc07__testmultiplegenomes.RAST.CDS.2453 or Pseudomonas_E_sp._S8_bc07__testmultiplegenomes.RAST.CDS.1952 or Pseudomonas_E_sp._S8_bc07__testmultiplegenomes.RAST.CDS.2454) or (Pseudomonas_E_sp._S8_bc07__testmultiplegenomes.RAST.CDS.6818 or Pseudomonas_E_sp._S8_bc07__testmultiplegenomes.RAST.CDS.2453 or Pseudomonas_E_sp._S8_bc07__testmultiplegenomes.RAST.CDS.6553 or Pseudomonas_E_sp._S8_bc07__testmultiplegenomes.RAST.CDS.3705 or Pseudomonas_E_sp._S8_bc07__testmultiplegenomes.RAST.CDS.2454) or Pseudomonas_E_sp._S8_bc07__testmultiplegenomes.RAST.CDS.4564 or Pseudomonas_E_sp._S8_bc07__testmultiplegenomes.RAST.CDS.1176.
- NAD + (S)-3-Hydroxybutyryl-CoA ⇌ NADH + H+ + Acetoacetyl-CoA in the cytosol_0. (S)-3-Hydroxybutanoyl-CoA:NAD+ oxidoreductase (EC 1.1.1.211, 1.1.1.35), encoded by (Pseudomonas_E_sp._S8_bc07__testmultiplegenomes.RAST.CDS.2451 or Pseudomonas_E_sp._S8_bc07__testmultiplegenomes.RAST.CDS.6817 or Pseudomonas_E_sp._S8_bc07__testmultiplegenomes.RAST.CDS.2452 or Pseudomonas_E_sp._S8_bc07__testmultiplegenomes.RAST.CDS.4157) or (Pseudomonas_E_sp._S8_bc07__testmultiplegenomes.RAST.CDS.5997 or Pseudomonas_E_sp._S8_bc07__testmultiplegenomes.RAST.CDS.6817 or Pseudomonas_E_sp._S8_bc07__testmultiplegenomes.RAST.CDS.2451 or Pseudomonas_E_sp._S8_bc07__testmultiplegenomes.RAST.CDS.1727 or Pseudomonas_E_sp._S8_bc07__testmultiplegenomes.RAST.CDS.4157 or Pseudomonas_E_sp._S8_bc07__testmultiplegenomes.RAST.CDS.2452).
- (S)-3-Hydroxybutyryl-CoA → H2O + Crotonyl-CoA in the cytosol_0. (S)-3-Hydroxybutanoyl-CoA hydro-lyase (EC 4.2.1.-, 4.2.1.17, 4.2.1.55), encoded by (Pseudomonas_E_sp._S8_bc07__testmultiplegenomes.RAST.CDS.1727 or Pseudomonas_E_sp._S8_bc07__testmultiplegenomes.RAST.CDS.6817 or Pseudomonas_E_sp._S8_bc07__testmultiplegenomes.RAST.CDS.2451 or Pseudomonas_E_sp._S8_bc07__testmultiplegenomes.RAST.CDS.5997 or Pseudomonas_E_sp._S8_bc07__testmultiplegenomes.RAST.CDS.2452 or Pseudomonas_E_sp._S8_bc07__testmultiplegenomes.RAST.CDS.4157) or (Pseudomonas_E_sp._S8_bc07__testmultiplegenomes.RAST.CDS.1174 or Pseudomonas_E_sp._S8_bc07__testmultiplegenomes.RAST.CDS.1173).
- Crotonyl-CoA + FADH2 → FAD + H+ + Butyryl-CoA in the cytosol_0. Butanoyl-CoA:oxygen 2-oxidoreductase (EC 1.3.3.6, 1.3.8.1, 1.3.99.-), encoded by Pseudomonas_E_sp._S8_bc07__testmultiplegenomes.RAST.CDS.1175 or (Pseudomonas_E_sp._S8_bc07__testmultiplegenomes.RAST.CDS.5393 or Pseudomonas_E_sp._S8_bc07__testmultiplegenomes.RAST.CDS.5678 or Pseudomonas_E_sp._S8_bc07__testmultiplegenomes.RAST.CDS.2583 or Pseudomonas_E_sp._S8_bc07__testmultiplegenomes.RAST.CDS.2582 or Pseudomonas_E_sp._S8_bc07__testmultiplegenomes.RAST.CDS.4200 or Pseudomonas_E_sp._S8_bc07__testmultiplegenomes.RAST.CDS.6435 or Pseudomonas_E_sp._S8_bc07__testmultiplegenomes.RAST.CDS.229 or Pseudomonas_E_sp._S8_bc07__testmultiplegenomes.RAST.CDS.4199 or Pseudomonas_E_sp._S8_bc07__testmultiplegenomes.RAST.CDS.6436 or Pseudomonas_E_sp._S8_bc07__testmultiplegenomes.RAST.CDS.2358 or Pseudomonas_E_sp._S8_bc07__testmultiplegenomes.RAST.CDS.3012) or Pseudomonas_E_sp._S8_bc07__testmultiplegenomes.RAST.CDS.5135.
- FAD + H+ + Octanoyl-CoA ⇌ FADH2 + (2E)-Octenoyl-CoA in the cytosol_0. Octanoyl-CoA:oxygen 2-oxidoreductase (EC 1.3.3.6, 1.3.99.-, 1.3.99.13), encoded by Pseudomonas_E_sp._S8_bc07__testmultiplegenomes.RAST.CDS.1175 or (Pseudomonas_E_sp._S8_bc07__testmultiplegenomes.RAST.CDS.4199 or Pseudomonas_E_sp._S8_bc07__testmultiplegenomes.RAST.CDS.6436 or Pseudomonas_E_sp._S8_bc07__testmultiplegenomes.RAST.CDS.2358 or Pseudomonas_E_sp._S8_bc07__testmultiplegenomes.RAST.CDS.3012 or Pseudomonas_E_sp._S8_bc07__testmultiplegenomes.RAST.CDS.5393 or Pseudomonas_E_sp._S8_bc07__testmultiplegenomes.RAST.CDS.5678 or Pseudomonas_E_sp._S8_bc07__testmultiplegenomes.RAST.CDS.2582 or Pseudomonas_E_sp._S8_bc07__testmultiplegenomes.RAST.CDS.2583 or Pseudomonas_E_sp._S8_bc07__testmultiplegenomes.RAST.CDS.4200 or Pseudomonas_E_sp._S8_bc07__testmultiplegenomes.RAST.CDS.6435 or Pseudomonas_E_sp._S8_bc07__testmultiplegenomes.RAST.CDS.229).
- FAD + H+ + Lauroyl-CoA ⇌ FADH2 + (2E)-Dodecenoyl-CoA in the cytosol_0. Lauroyl-CoA:(acceptor) 2,3-oxidoreductase (EC 1.3.3.6, 1.3.99.-, 1.3.99.13), encoded by Pseudomonas_E_sp._S8_bc07__testmultiplegenomes.RAST.CDS.1175 or (Pseudomonas_E_sp._S8_bc07__testmultiplegenomes.RAST.CDS.4199 or Pseudomonas_E_sp._S8_bc07__testmultiplegenomes.RAST.CDS.3012 or Pseudomonas_E_sp._S8_bc07__testmultiplegenomes.RAST.CDS.2358 or Pseudomonas_E_sp._S8_bc07__testmultiplegenomes.RAST.CDS.6436 or Pseudomonas_E_sp._S8_bc07__testmultiplegenomes.RAST.CDS.2583 or Pseudomonas_E_sp._S8_bc07__testmultiplegenomes.RAST.CDS.2582 or Pseudomonas_E_sp._S8_bc07__testmultiplegenomes.RAST.CDS.5678 or Pseudomonas_E_sp._S8_bc07__testmultiplegenomes.RAST.CDS.5393 or Pseudomonas_E_sp._S8_bc07__testmultiplegenomes.RAST.CDS.229 or Pseudomonas_E_sp._S8_bc07__testmultiplegenomes.RAST.CDS.6435 or Pseudomonas_E_sp._S8_bc07__testmultiplegenomes.RAST.CDS.4200).
- FAD + H+ + Decanoyl-CoA ⇌ FADH2 + (2E)-Decenoyl-CoA in the cytosol_0. Decanoyl-CoA:(acceptor) 2,3-oxidoreductase (EC 1.3.3.6, 1.3.99.-, 1.3.99.13), encoded by Pseudomonas_E_sp._S8_bc07__testmultiplegenomes.RAST.CDS.1175 or (Pseudomonas_E_sp._S8_bc07__testmultiplegenomes.RAST.CDS.2358 or Pseudomonas_E_sp._S8_bc07__testmultiplegenomes.RAST.CDS.3012 or Pseudomonas_E_sp._S8_bc07__testmultiplegenomes.RAST.CDS.6436 or Pseudomonas_E_sp._S8_bc07__testmultiplegenomes.RAST.CDS.4199 or Pseudomonas_E_sp._S8_bc07__testmultiplegenomes.RAST.CDS.4200 or Pseudomonas_E_sp._S8_bc07__testmultiplegenomes.RAST.CDS.6435 or Pseudomonas_E_sp._S8_bc07__testmultiplegenomes.RAST.CDS.229 or Pseudomonas_E_sp._S8_bc07__testmultiplegenomes.RAST.CDS.2583 or Pseudomonas_E_sp._S8_bc07__testmultiplegenomes.RAST.CDS.2582 or Pseudomonas_E_sp._S8_bc07__testmultiplegenomes.RAST.CDS.5678 or Pseudomonas_E_sp._S8_bc07__testmultiplegenomes.RAST.CDS.5393).
- FAD + H+ + Glutaryl-CoA → CO2 + Crotonyl-CoA + FADH2 in the cytosol_0. Glutaryl-CoA:(acceptor) 2,3-oxidoreductase (decarboxylating) (EC 1.3.99.7), encoded by (Pseudomonas_E_sp._S8_bc07__testmultiplegenomes.RAST.CDS.4200 or Pseudomonas_E_sp._S8_bc07__testmultiplegenomes.RAST.CDS.6435 or Pseudomonas_E_sp._S8_bc07__testmultiplegenomes.RAST.CDS.229 or Pseudomonas_E_sp._S8_bc07__testmultiplegenomes.RAST.CDS.5678 or Pseudomonas_E_sp._S8_bc07__testmultiplegenomes.RAST.CDS.5393 or Pseudomonas_E_sp._S8_bc07__testmultiplegenomes.RAST.CDS.2583 or Pseudomonas_E_sp._S8_bc07__testmultiplegenomes.RAST.CDS.2582 or Pseudomonas_E_sp._S8_bc07__testmultiplegenomes.RAST.CDS.6436 or Pseudomonas_E_sp._S8_bc07__testmultiplegenomes.RAST.CDS.2358 or Pseudomonas_E_sp._S8_bc07__testmultiplegenomes.RAST.CDS.3012 or Pseudomonas_E_sp._S8_bc07__testmultiplegenomes.RAST.CDS.4199) or Pseudomonas_E_sp._S8_bc07__testmultiplegenomes.RAST.CDS.4317.
- FAD + H+ + Myristoyl-CoA ⇌ FADH2 + (2E)-Tetradecenoyl-CoA in the cytosol_0. Tetradecanoyl-CoA:(acceptor) 2,3-oxidoreductase (EC 1.3.3.6, 1.3.99.-, 1.3.99.13), encoded by Pseudomonas_E_sp._S8_bc07__testmultiplegenomes.RAST.CDS.229 or Pseudomonas_E_sp._S8_bc07__testmultiplegenomes.RAST.CDS.4200 or Pseudomonas_E_sp._S8_bc07__testmultiplegenomes.RAST.CDS.6435 or Pseudomonas_E_sp._S8_bc07__testmultiplegenomes.RAST.CDS.5678 or Pseudomonas_E_sp._S8_bc07__testmultiplegenomes.RAST.CDS.5393 or Pseudomonas_E_sp._S8_bc07__testmultiplegenomes.RAST.CDS.2583 or Pseudomonas_E_sp._S8_bc07__testmultiplegenomes.RAST.CDS.2582 or Pseudomonas_E_sp._S8_bc07__testmultiplegenomes.RAST.CDS.6436 or Pseudomonas_E_sp._S8_bc07__testmultiplegenomes.RAST.CDS.3012 or Pseudomonas_E_sp._S8_bc07__testmultiplegenomes.RAST.CDS.2358 or Pseudomonas_E_sp._S8_bc07__testmultiplegenomes.RAST.CDS.4199.
- (S)-3-Hydroxybutyryl-CoA ⇌ (R)-3-Hydroxybutanoyl-CoA in the cytosol_0. (S)-3-Hydroxybutanoyl-CoA 3-epimerase (EC 5.1.2.3), encoded by Pseudomonas_E_sp._S8_bc07__testmultiplegenomes.RAST.CDS.2451 or Pseudomonas_E_sp._S8_bc07__testmultiplegenomes.RAST.CDS.6817 or Pseudomonas_E_sp._S8_bc07__testmultiplegenomes.RAST.CDS.2452 or Pseudomonas_E_sp._S8_bc07__testmultiplegenomes.RAST.CDS.4157.
- FAD + H+ + Palmitoyl-CoA ⇌ FADH2 + (2E)-Hexadecenoyl-CoA in the cytosol_0. Palmitoyl-CoA:oxygen 2-oxidoreductase (EC 1.3.3.6, 1.3.8.9, 1.3.99.-), encoded by Pseudomonas_E_sp._S8_bc07__testmultiplegenomes.RAST.CDS.1175 or (Pseudomonas_E_sp._S8_bc07__testmultiplegenomes.RAST.CDS.4199 or Pseudomonas_E_sp._S8_bc07__testmultiplegenomes.RAST.CDS.6436 or Pseudomonas_E_sp._S8_bc07__testmultiplegenomes.RAST.CDS.3012 or Pseudomonas_E_sp._S8_bc07__testmultiplegenomes.RAST.CDS.2358 or Pseudomonas_E_sp._S8_bc07__testmultiplegenomes.RAST.CDS.5678 or Pseudomonas_E_sp._S8_bc07__testmultiplegenomes.RAST.CDS.5393 or Pseudomonas_E_sp._S8_bc07__testmultiplegenomes.RAST.CDS.2582 or Pseudomonas_E_sp._S8_bc07__testmultiplegenomes.RAST.CDS.2583 or Pseudomonas_E_sp._S8_bc07__testmultiplegenomes.RAST.CDS.229 or Pseudomonas_E_sp._S8_bc07__testmultiplegenomes.RAST.CDS.6435 or Pseudomonas_E_sp._S8_bc07__testmultiplegenomes.RAST.CDS.4200).
- FAD + H+ + Hexanoyl-CoA ⇌ FADH2 + (2E)-Hexenoyl-CoA in the cytosol_0. Hexanoyl-CoA:(acceptor) 2,3-oxidoreductase (EC 1.3.3.6, 1.3.8.1, 1.3.99.-), encoded by Pseudomonas_E_sp._S8_bc07__testmultiplegenomes.RAST.CDS.1175 or (Pseudomonas_E_sp._S8_bc07__testmultiplegenomes.RAST.CDS.3012 or Pseudomonas_E_sp._S8_bc07__testmultiplegenomes.RAST.CDS.2358 or Pseudomonas_E_sp._S8_bc07__testmultiplegenomes.RAST.CDS.6436 or Pseudomonas_E_sp._S8_bc07__testmultiplegenomes.RAST.CDS.4199 or Pseudomonas_E_sp._S8_bc07__testmultiplegenomes.RAST.CDS.229 or Pseudomonas_E_sp._S8_bc07__testmultiplegenomes.RAST.CDS.4200 or Pseudomonas_E_sp._S8_bc07__testmultiplegenomes.RAST.CDS.6435 or Pseudomonas_E_sp._S8_bc07__testmultiplegenomes.RAST.CDS.2582 or Pseudomonas_E_sp._S8_bc07__testmultiplegenomes.RAST.CDS.2583 or Pseudomonas_E_sp._S8_bc07__testmultiplegenomes.RAST.CDS.5678 or Pseudomonas_E_sp._S8_bc07__testmultiplegenomes.RAST.CDS.5393) or Pseudomonas_E_sp._S8_bc07__testmultiplegenomes.RAST.CDS.5135.

Genes: Pseudomonas_E_sp._S8_bc07__testmultiplegenomes.RAST.CDS.2453, Pseudomonas_E_sp._S8_bc07__testmultiplegenomes.RAST.CDS.1952, Pseudomonas_E_sp._S8_bc07__testmultiplegenomes.RAST.CDS.2454, Pseudomonas_E_sp._S8_bc07__testmultiplegenomes.RAST.CDS.6818, Pseudomonas_E_sp._S8_bc07__testmultiplegenomes.RAST.CDS.6553, Pseudomonas_E_sp._S8_bc07__testmultiplegenomes.RAST.CDS.3705, Pseudomonas_E_sp._S8_bc07__testmultiplegenomes.RAST.CDS.4564, Pseudomonas_E_sp._S8_bc07__testmultiplegenomes.RAST.CDS.1176, Pseudomonas_E_sp._S8_bc07__testmultiplegenomes.RAST.CDS.1727, Pseudomonas_E_sp._S8_bc07__testmultiplegenomes.RAST.CDS.6817, Pseudomonas_E_sp._S8_bc07__testmultiplegenomes.RAST.CDS.2451, Pseudomonas_E_sp._S8_bc07__testmultiplegenomes.RAST.CDS.5997, Pseudomonas_E_sp._S8_bc07__testmultiplegenomes.RAST.CDS.2452, Pseudomonas_E_sp._S8_bc07__testmultiplegenomes.RAST.CDS.4157, Pseudomonas_E_sp._S8_bc07__testmultiplegenomes.RAST.CDS.1174, Pseudomonas_E_sp._S8_bc07__testmultiplegenomes.RAST.CDS.1173, Pseudomonas_E_sp._S8_bc07__testmultiplegenomes.RAST.CDS.1175, Pseudomonas_E_sp._S8_bc07__testmultiplegenomes.RAST.CDS.4199, Pseudomonas_E_sp._S8_bc07__testmultiplegenomes.RAST.CDS.6436, Pseudomonas_E_sp._S8_bc07__testmultiplegenomes.RAST.CDS.2358, Pseudomonas_E_sp._S8_bc07__testmultiplegenomes.RAST.CDS.3012, Pseudomonas_E_sp._S8_bc07__testmultiplegenomes.RAST.CDS.5393, Pseudomonas_E_sp._S8_bc07__testmultiplegenomes.RAST.CDS.5678, Pseudomonas_E_sp._S8_bc07__testmultiplegenomes.RAST.CDS.2582, Pseudomonas_E_sp._S8_bc07__testmultiplegenomes.RAST.CDS.2583, Pseudomonas_E_sp._S8_bc07__testmultiplegenomes.RAST.CDS.4200, Pseudomonas_E_sp._S8_bc07__testmultiplegenomes.RAST.CDS.6435, Pseudomonas_E_sp._S8_bc07__testmultiplegenomes.RAST.CDS.229, Pseudomonas_E_sp._S8_bc07__testmultiplegenomes.RAST.CDS.4317, Pseudomonas_E_sp._S8_bc07__testmultiplegenomes.RAST.CDS.5135